One subsystem of LLm2 (Chrats-Melkonian/mi_cheese), a genome-scale metabolic model of an organism or community that the file does not name: 5 reactions.
The model file names no subsystems; reactions are grouped by the subsystem or pathway that their identifiers have in BiGG, VMH, KEGG or MetaCyc, so a group may be only a fragment of its pathway.

1. 2hh24dd hydratase
   H2O + 2-Hydroxyhepta-2-4-dienedioate => 4-Hydroxy-2-ketopimelate  (cytosol)

2. 4h2kpi Lyase, EC 4.1.2.52
   4-Hydroxy-2-ketopimelate => Pyruvate + Succinic semialdehyde  (cytosol)

3. 3 4 dihydroxyphenylacetate 2 3 dioxygenase, EC 1.13.11.15
   O2 + 3-4-Dihydroxyphenylacetate => H+ + 2-Hydroxy-5-carboxymethylmuconate-Semialdehyde  (cytosol)

4. 4 carboxy 2 hydroxymuconate 6 semialdehyde dehydrogenase, EC 1.2.1.60
   H2O + Nicotinamide adenine dinucleotide + 2-Hydroxy-5-carboxymethylmuconate-Semialdehyde => 2 H+ + Nicotinamide adenine dinucleotide - reduced + 5-Carboxymethyl-2-hydroxymuconate  (cytosol)

5. 5 carboxymethyl 2 hydroxymuconate delta isomerase, EC 5.3.3.10
   5-Carboxymethyl-2-hydroxymuconate => 5-Carboxy-2-oxohept-3-enedioate  (cytosol)

Subsystem: 4 hydroxyphenylacetate catabolism